Reactions with no subsystem in an organism or community that the file does not name (part 3 of 4)
Subsystem of organ_specific_metabolic_network_Adipose_Aggregate_fasting (cfoguet/cobrafunctions), a genome-scale metabolic model of an organism or community that the file does not name. It holds 832 reactions and 757 genes.

reaction | equation | compartment | EC | gene rule | PMID
"Fatty Acid Beta Oxidation (C10:1->C8), Mitochondrial" | Coenzyme A + (2E)-Decenoyl-CoA + Water + NAD => Acetyl-CoA + Hydrogen Ion + NADH + Octanoyl-CoA | mitochondrion | - | 1892 and 3033 and 10449 | -
Citrate Synthase | Acetyl-CoA + Water + Oxalacetic acid => Citric acid + Coenzyme A + Hydrogen Ion | mitochondrion | - | 1431 or 1431 | -
Aconitate Hydratase | Citric acid <=> Isocitric acid | mitochondrion | - | 50 or 48 | -
Isocitrate Dehydrogenase (NAD+) | Isocitric acid + NAD => Oxoglutaric acid + Carbon dioxide + NADH | mitochondrion | - | (3421 and 3420 and 3419) or (3420 and 3421 and 3419) or (3420 and 3421 and 3419) or (3420 and 3421 and 3419) or (3421 and 3419 and 3420) or (3421 and 3419 and 3420) | -
"Leucine Transaminase, Mitochondrial" | Oxoglutaric acid + L-Leucine <=> Ketoleucine + L-Glutamic acid | mitochondrion | - | 587 | -
2-Oxoisovalerate Dehydrogenase (Acylating | Ketoleucine + Coenzyme A + NAD => Carbon dioxide + Isovaleryl-CoA + NADH | mitochondrion | - | (1629 and (594 and 593) and 1738) or (1629 and 1738 and (594 and 593)) | -
"Acyl Coenzyme A Dehydrogenase (Isovaleryl Coenzyme A), Mitochondrial" | FAD + Isovaleryl-CoA => 3-Methylcrotonyl-CoA + FADH | mitochondrion | - | 3712 | -
"Methylcrotonoyl Coenzyme A Carboxylase, Mitochondrial" | 3-Methylcrotonyl-CoA + Adenosine triphosphate + Hydrogen carbonate => 3-Methylglutaconyl-CoA + ADP + Hydrogen Ion + Phosphate | mitochondrion | - | 56922 and 64087 | -
"Methylglutaconyl Coenzyme A Hydratase (Reversible), Mitochondrial" | 3-Methylglutaconyl-CoA + Water <=> 3-Hydroxy-3-methylglutaryl-CoA | mitochondrion | - | 549 | -
Hydroxymethylglutaryl Coenzyme A Lyase | 3-Hydroxy-3-methylglutaryl-CoA => Acetoacetic acid + Acetyl-CoA | mitochondrion | - | 3155 or 54511 | -
"Acetoacetate Decarboxylation (Irreversible), Mitochondrial" | Acetoacetic acid + Hydrogen Ion => Acetone + Carbon dioxide | mitochondrion | - | - | -
"Carnitine O-Aceyltransferase, Mitochondrial" | L-Acetylcarnitine + Coenzyme A <=> Acetyl-CoA + L-Carnitine | mitochondrion | - | 1384 | -
Glycine C-Acetyltransferase | Acetyl-CoA + Glycine <=> L-2-Amino-3-oxobutanoic acid + Coenzyme A | mitochondrion | - | 23464 | -
Acetyl Coenzyme A Hydrolase | Acetyl-CoA + Water => Acetic acid + Coenzyme A + Hydrogen Ion | mitochondrion | - | 134526 | -
Acetyl Coenzyme A Synthetase | Acetic acid + Adenosine triphosphate + Coenzyme A => Acetyl-CoA + Adenosine monophosphate + Pyrophosphate | mitochondrion | - | 84532 | -
Octanoyl Coenzyme A:Acetyl Coenzyme A C-Acyltransferase | Acetyl-CoA + Octanoyl-CoA <=> 3-Oxodecanoyl-CoA + Coenzyme A | mitochondrion | - | (10449 and 3032) or (3032 and 30) | -
(S)-Hydroxydecanoyl Coenzyme A:NAD+ Oxidoreductase | (S)-Hydroxydecanoyl-CoA + NAD <=> 3-Oxodecanoyl-CoA + Hydrogen Ion + NADH | mitochondrion | - | 3030 and 1962 and 3033 | -
"Fatty Acid Beta Oxidation (C10:3->C10:2), Mitochondrial" | "2,4,7-Decatrienoyl Coenzyme A" + Hydrogen Ion + NADPH => "3,7-Decadienoyl Coenzyme A" + NADP | mitochondrion | - | 1666 | -
"Isomerization (C10:2), Mitochondrial" | "3,7-Decadienoyl Coenzyme A" => "2,7-Decadienoyl Coenzyme A" | mitochondrion | - | 1632 | -
"Fatty Acid Beta Oxidation (C10:2->C8:1), Mitochondrial" | "2,7-Decadienoyl Coenzyme A" + Coenzyme A + Water + NAD => Acetyl-CoA + Hydrogen Ion + NADH + 5-Octenoyl Coenzyme A | mitochondrion | - | 1892 and 3033 and 10449 | -
"2, 4-Dienoyl Coenzyme A Reductase (NADPH)" | "2-Trans-Cis,Cis,Cis,Cis-4,8,11,14-Eicosapentaenoyl Coenzyme A" + Hydrogen Ion + NADPH => "Trans-3-Cis-8,11,14-Eicosatetraenoyl Coenzyme A" + NADP | mitochondrion | - | 1666 or 26063 | -
Dodecenoyl Coenzyme A Isomerase | "Trans-3-Cis-8,11,14-Eicosatetraenoyl Coenzyme A" => "Trans-2-Cis,Cis,Cis-8,11,14-Eicosatetraenoyl Coenzyme A" | mitochondrion | - | 1891 or 1632 or 10455 | -
Enoyl Coenzyme A Hydratase | "Trans-2-Cis,Cis,Cis-8,11,14-Eicosatetraenoyl Coenzyme A" + Water => 3(S)-Hydroxy-Dihomo-Gama-Linolenoyl Coenzyme A | mitochondrion | - | 3030 or 1892 | -
3-Hydroxyacyl Coenzyme A Dehydrogenase | 3(S)-Hydroxy-Dihomo-Gama-Linolenoyl Coenzyme A + NAD => 3-Oxo-Dihomo-Gama-Linolenoyl Coenzyme A + Hydrogen Ion + NADH | mitochondrion | - | 3028 or 3030 or 3033 | -
Acetyl Coenzyme A C-Acyltransferase | 3-Oxo-Dihomo-Gama-Linolenoyl Coenzyme A + Coenzyme A => Acetyl-CoA + Gamma-linolenoyl-CoA | mitochondrion | - | 3030 or 3032 or 10449 | -
Beta Oxidation of Fatty Acid | 5 Coenzyme A + 5 Water + Gamma-linolenoyl-CoA + 5 NAD + 2 Oxygen => 5 Acetyl-CoA + 2 Hydrogen peroxide + 5 Hydrogen Ion + 5 NADH + Octanoyl-CoA | mitochondrion | - | 34 or 35 | -
3-Oxopropionyl Coenzyme A:NAD+ Oxidoreductase | 2 Hydrogen Ion + Malonyl-CoA + NADPH <=> Malonyl-CoA semialdehyde + Water + NADP | mitochondrion | - | - | -
HMR_9804 | 3-Hydroxypropionyl-CoA + NADP <=> Malonyl-CoA semialdehyde + Hydrogen Ion + NADPH | mitochondrion | - | 51171 or 80270 or 10202 or 10553 or 7923 or 157506 or 130752 or 145226 or 84869 or 1487 or 112724 or 56898 or 374875 or 121214 or 195814 or 3291 or 100288072 or 93517 or 51741 or 1645 or 340811 or 128 or 57016 or 51170 or 1109 or 7923 or 7923 or 441282 or 7923 or 7923 or 7923 or 57665 | -
5-Aminolevulinate Synthase | Glycine + Hydrogen Ion + Succinyl-CoA => 5-Aminolevulinic acid + Carbon dioxide + Coenzyme A | mitochondrion | - | 212 or 23464 or 211 or 211 | -
Trans-Dec-2-Enoyl Coenzyme A Reductase | Decanoyl-CoA (n-C10:0CoA) + NADP <=> (2E)-Decenoyl-CoA + Hydrogen Ion + NADPH | mitochondrion | - | 55825 or 51102 | -
(S)-Hydroxydecanoyl Coenzyme A Hydro-Lyase | (S)-Hydroxydecanoyl-CoA <=> (2E)-Decenoyl-CoA + Water | mitochondrion | - | 3030 and 1962 and 1892 | -
Steroid 11-Beta-Hydroxylase | Deoxycorticosterone + Hydrogen Ion + NADPH + Oxygen => Corticosterone + Water + NADP | mitochondrion | - | 1584 | -
Adipocytes_fasting_FAOXC164GC163m | Hydrogen Ion + Adipocytes_hexdectecoa + NADPH => Adipocytes_3hexdtricoa + NADP | mitochondrion | - | 1666 | -
Adipocytes_fasting_FAOXC163Gm | Adipocytes_3hexdtricoa => Adipocytes_2hexdtricoa | mitochondrion | - | 1632 | -
Adipocytes_fasting_FAOXC163GC142m | Adipocytes_2hexdtricoa + Coenzyme A + Water + NAD => Acetyl-CoA + Hydrogen Ion + NADH + "5,8-Tetradecadienoyl Coenzyme A" | mitochondrion | - | 3030 and 3032 | -
Adipocytes_fasting_FAOXC165C164m | Hydrogen Ion + Adipocytes_hexdpencoa + NADPH => Adipocytes_3hexdtetcoa + NADP | mitochondrion | - | 1666 | -
Adipocytes_fasting_FAOXC164m | Adipocytes_3hexdtetcoa => Adipocytes_2hexdtetcoa | mitochondrion | - | 1632 | -
Adipocytes_fasting_FAOXC164C143m | Adipocytes_2hexdtetcoa + Coenzyme A + Water + NAD => "5,8,11-Tetradecatrienoyl Coenzyme A" + Acetyl-CoA + Hydrogen Ion + NADH | mitochondrion | - | 3030 and 3032 | -
"Fatty Acid Beta Oxidation (C14:3->C12:3), Mitochondrial" | "5,8,11-Tetradecatrienoyl Coenzyme A" + Coenzyme A + FAD + Water + NAD => "3,6,9-Dodecatrienoyl Coenzyme A" + Acetyl-CoA + FADH + Hydrogen Ion + NADH | mitochondrion | - | 37 and 3030 and 3032 | -
"Isomerization (C12:3), Mitochondrial" | "3,6,9-Dodecatrienoyl Coenzyme A" => "2,6,9-Dodecatrienoyl Coenzyme A" | mitochondrion | - | 1632 | -
"Fatty Acid Beta Oxidation (C12:3->C10:2), Mitochondrial" | "2,6,9-Dodecatrienoyl Coenzyme A" + Coenzyme A + Water + NAD => Acetyl-CoA + "4,7-Decadienoyl Coenzyme A" + Hydrogen Ion + NADH | mitochondrion | - | 1892 and 3033 and 10449 | -
"Fatty Acid Beta Oxidation (C10:2->C10:3), Mitochondrial" | "4,7-Decadienoyl Coenzyme A" + FAD => "2,4,7-Decatrienoyl Coenzyme A" + FADH | mitochondrion | - | 34 | -
Adipocytes_fasting_FAOXC227C226m | Adipocytes_docohepcoa + Hydrogen Ion + NADPH => Adipocytes_docosahexcoa + NADP | mitochondrion | - | 1666 | -
Adipocytes_fasting_FAOXC226m | Adipocytes_docosahexcoa => Adipocytes_2docohexecoa | mitochondrion | - | 1632 | -
Adipocytes_fasting_FAOXC226C205m | Adipocytes_2docohexecoa + Coenzyme A + Water + NAD => Adipocytes_5eipencoa + Acetyl-CoA + Hydrogen Ion + NADH | mitochondrion | - | 37 and 3030 and 3032 | -
Adipocytes_fasting_FAOXC205C185m | Adipocytes_5eipencoa + Coenzyme A + FAD + Water + NAD => Adipocytes_3octpencoa + Acetyl-CoA + FADH + Hydrogen Ion + NADH | mitochondrion | - | 37 and 3030 and 3032 | -
Adipocytes_fasting_FAOXC185m | Adipocytes_3octpencoa => Adipocytes_2octpencoa | mitochondrion | - | 1632 | -
Adipocytes_fasting_FAOXC185C164m | Adipocytes_2octpencoa + Coenzyme A + Water + NAD => Adipocytes_4hexdtetcoa + Acetyl-CoA + Hydrogen Ion + NADH | mitochondrion | - | 37 and 3030 and 3032 | -
Adipocytes_fasting_FAOXC164C165m | Adipocytes_4hexdtetcoa + FAD => FADH + Adipocytes_hexdpencoa | mitochondrion | - | 37 | -
"Fatty Acid Beta Oxidation (C14:2->C12:2), Mitochondrial" | Coenzyme A + FAD + Water + NAD + "5,8-Tetradecadienoyl Coenzyme A" => "3,6-Dodecadienoyl Coenzyme A" + Acetyl-CoA + FADH + Hydrogen Ion + NADH | mitochondrion | - | 37 and 3030 and 3032 | -
"Isomerization (C12:2), Mitochondrial" | "3,6-Dodecadienoyl Coenzyme A" => "2,6-Dodecadienoyl Coenzyme A" | mitochondrion | - | 1632 | -
"Fatty Acid Beta Oxidation (C12:2->C10:1), Mitochondrial" | "2,6-Dodecadienoyl Coenzyme A" + Coenzyme A + Water + NAD => Acetyl-CoA + 4-Decenoyl Coenzyme A + Hydrogen Ion + NADH | mitochondrion | - | 1892 and 3033 and 10449 | -
"Fatty Acid Beta Oxidation (C10:1->C10:2), Mitochondrial" | 4-Decenoyl Coenzyme A + FAD => "2,4-Decadienoyl Coenzyme A" + FADH | mitochondrion | - | 51 or 34 | -
Beta Oxidation of Med/Long Chain Fatty Acid | 3 Coenzyme A + 3 FAD + 3 Water + 3 NAD + Octanoyl-CoA => 4 Acetyl-CoA + 3 FADH + 3 Hydrogen Ion + 3 NADH | mitochondrion | - | 35 or 34 | -
"Fatty Acid Beta Oxidation (C8->C6), Mitochondrial" | Coenzyme A + FAD + Water + NAD + Octanoyl-CoA => Acetyl-CoA + FADH + Hydrogen Ion + Hexanoyl-CoA + NADH | mitochondrion | - | 34 and 1892 and 3033 and 10449 | -
Octanoyl Coenzyme A:L-Carnitine O-Octanoyltransferase | L-Octanoylcarnitine + Coenzyme A <=> L-Carnitine + Octanoyl-CoA | mitochondrion | - | 54677 | -
C160 Transport into the Mitochondria | Coenzyme A + L-Palmitoylcarnitine <=> L-Carnitine + Palmityl-CoA | mitochondrion | - | 1376 or 1374 | -
Carnitine O-Stearoyl Transferase | Coenzyme A + O-Octadecanoyl-R-Carnitine <=> L-Carnitine + Stearoyl-CoA | mitochondrion | - | 1376 | -
C226 Transport into the Mitochondria | Docosahexaenoylcarnitine + Coenzyme A <=> Cervonyl Coenzyme A + L-Carnitine | mitochondrion | - | 1376 | -
Beta Oxidation of Long Chain Fatty Acid | Cervonyl Coenzyme A + 10 Coenzyme A + 4 FAD + 10 Water + 10 NAD => 11 Acetyl-CoA + 4 FADH + 10 Hydrogen Ion + 10 NADH | mitochondrion | - | 35 or 34 | -
Adipocytes_fasting_FAOXC226205m | Cervonyl Coenzyme A + Coenzyme A + Water + NAD => Acetyl-CoA + Hydrogen Ion + NADH + Adipocytes_tmndnccoa | mitochondrion | - | 35 or 34 | -
Adipocytes_fasting_FAOXC2051843m | Coenzyme A + Water + NAD + Adipocytes_tmndnccoa => Acetyl-CoA + Hydrogen Ion + NADH + Adipocytes_strdnccoa | mitochondrion | - | 34 or 35 | -
Adipocytes_fasting_FAOXC18480m | 5 Coenzyme A + FAD + 5 Water + 5 NAD + Adipocytes_strdnccoa => 5 Acetyl-CoA + FADH + 5 Hydrogen Ion + 5 NADH + Octanoyl-CoA | mitochondrion | - | 34 or 35 | -
Adipocytes_fasting_FAOXC184C164m | Coenzyme A + FAD + Water + NAD + Adipocytes_strdnccoa => Adipocytes_4hexdtetcoa + Acetyl-CoA + FADH + Hydrogen Ion + NADH | mitochondrion | - | 37 and 3030 and 3032 | -
Adipocytes_fasting_FAOXC226C227m | Cervonyl Coenzyme A + FAD => Adipocytes_docohepcoa + FADH | mitochondrion | - | 37 | -
"Carnitine O-Aceyltransferase, Mitochondrial" | Coenzyme A + Propionylcarnitine <=> L-Carnitine + Propionyl-CoA | mitochondrion | - | 1384 | -
Carnitine Transferase | Coenzyme A + Elaidic carnitine <=> L-Carnitine + trans-Octadec-2-enoyl-CoA | mitochondrion | - | 1376 | -
Carnitine Transferase | Coenzyme A + Linoleyl carnitine <=> L-Carnitine + Linoleoyl-CoA | mitochondrion | - | 1376 | -
Carnitine Transferase | Coenzyme A + Alpha-linolenyl carnitine <=> L-Carnitine + Alpha-Linolenoyl-CoA | mitochondrion | - | 1376 | -
Carnitine Transferase | Coenzyme A + Tetradecenoylcarnitine <=> L-Carnitine + Tetradecanoyl-CoA | mitochondrion | - | 1376 | -
Transport of Butyryl Carnitine in the Mitochondrial Matrix for Final Hydrolysis | Butyrylcarnitine + Coenzyme A <=> Butyryl-CoA + L-Carnitine | mitochondrion | - | 1376 | -
"Fatty Acid Beta Oxidation (C4->C2), Mitochondrial" | Butyryl-CoA + Coenzyme A + FAD + Water + NAD => 2 Acetyl-CoA + FADH + Hydrogen Ion + NADH | mitochondrion | - | 35 and 1892 and 3033 and 10449 | -
Carnitine O-Acetyltransferase | Tetradecanoylcarnitine + Coenzyme A <=> L-Carnitine + Tetradecanoyl-CoA | mitochondrion | - | 1384 or 1376 | -
Carnitine O-Acetyltransferase | Octadecatrienoylcarnitine + Coenzyme A <=> L-Carnitine + Alpha-Linolenoyl-CoA | mitochondrion | - | 1384 or 1376 | -
Transport of Hexadecenoyl Coenzyme A into Mitochondrial Matrix | Coenzyme A + Palmitoleoyl-Carnitine <=> L-Carnitine + Palmitoleyl CoA | mitochondrion | - | 1376 | -
Carnitine Fatty-Acyl Transferase | Coenzyme A + Heptadecanoyl carnitine <=> L-Carnitine + Heptadecanoyl Coenzyme A | mitochondrion | - | 1376 | -
Pentadecanoate Transport into the Mitochondria | Coenzyme A + Pentadecanoylcarnitine <=> L-Carnitine + Pentadecanoyl Coenzyme A | mitochondrion | - | 1376 | -
Beta Oxidation of Long Chain Fatty Acid (Odd Chain) | 6 Coenzyme A + 6 FAD + 6 Water + 6 NAD + Pentadecanoyl Coenzyme A => 6 Acetyl-CoA + 6 FADH + 6 Hydrogen Ion + 6 NADH + Propionyl-CoA | mitochondrion | - | 35 or 34 | -
Ec:1.2.7.2 | 2-Ketobutyric acid + Coenzyme A + NAD <=> Carbon dioxide + NADH + Propionyl-CoA | mitochondrion | - | 593 and 594 and 1738 and 1629 | -
Palmitoyl Coenzyme A Hydrolase | Water + Propionyl-CoA => Coenzyme A + Hydrogen Ion + Propionic acid | mitochondrion | - | 10965 or 11332 | -
Acetate Coenzyme A Ligase (AMP-Forming) | Adenosine triphosphate + Coenzyme A + Propionic acid => Adenosine monophosphate + Propionyl-CoA + Pyrophosphate | mitochondrion | - | 84532 or 79611 | -
"Fatty Acid Beta Oxidation (C15->C13), Mitochondrial" | Coenzyme A + FAD + Water + NAD + Pentadecanoyl Coenzyme A => Acetyl-CoA + FADH + Hydrogen Ion + NADH + Tridecanoyl Coenzyme A | mitochondrion | - | 37 and 3030 and 3032 | -
"Fatty Acid Beta Oxidation (C13->C11), Mitochondrial" | Coenzyme A + FAD + Water + NAD + Tridecanoyl Coenzyme A => Acetyl-CoA + FADH + Hydrogen Ion + NADH + Undecanoyl Coenzyme A | mitochondrion | - | 37 and 3030 and 3032 | -
"Fatty Acid Beta Oxidation (C11->C9), Mitochondrial" | Coenzyme A + FAD + Water + NAD + Undecanoyl Coenzyme A => Acetyl-CoA + FADH + Hydrogen Ion + NADH + Nonanoyl Coenzyme A | mitochondrion | - | 34 and 1892 and 3033 and 10449 | -
"Fatty Acid Beta Oxidation (C9->C7), Mitochondrial" | Coenzyme A + FAD + Water + NAD + Nonanoyl Coenzyme A => Acetyl-CoA + FADH + Hydrogen Ion + Heptanoyl Coenzyme A + NADH | mitochondrion | - | 34 and 1892 and 3033 and 10449 | -
"Fatty Acid Beta Oxidation (C7->C5), Mitochondrial" | Coenzyme A + FAD + Water + Heptanoyl Coenzyme A + NAD => Acetyl-CoA + FADH + Hydrogen Ion + NADH + Pentanoyl Coenzyme A | mitochondrion | - | 34 and 1892 and 3033 and 10449 | -
"Fatty Acid Beta Oxidation (C5->C3), Mitochondrial" | Coenzyme A + FAD + Water + NAD + Pentanoyl Coenzyme A => Acetyl-CoA + FADH + Hydrogen Ion + NADH + Propionyl-CoA | mitochondrion | - | 35 and 1892 and 3033 and 10449 | -
"Fatty Acid Beta Oxidation (C17->C15), Mitochondrial" | Coenzyme A + FAD + Water + Heptadecanoyl Coenzyme A + NAD => Acetyl-CoA + FADH + Hydrogen Ion + NADH + Pentadecanoyl Coenzyme A | mitochondrion | - | 37 and 3030 and 3032 | -
Adipocytes_fasting_FAOXC170m | 7 Coenzyme A + 7 FAD + 7 Water + Heptadecanoyl Coenzyme A + 7 NAD => 7 Acetyl-CoA + 7 FADH + 7 Hydrogen Ion + 7 NADH + Propionyl-CoA | mitochondrion | - | 34 | -
"Fatty Acid Beta Oxidation (C16:1->C14:1), Mitochondrial" | Coenzyme A + FAD + Water + Palmitoleyl CoA + NAD => Acetyl-CoA + FADH + Hydrogen Ion + NADH + 7-Tetradecenoyl Coenzyme A | mitochondrion | - | 37 and 3030 and 3032 | -
"Fatty Acid Beta Oxidation (C14:1->C12:1), Mitochondrial" | Coenzyme A + FAD + Water + NAD + 7-Tetradecenoyl Coenzyme A => Acetyl-CoA + 5-Dodecenoyl Coenzyme A + FADH + Hydrogen Ion + NADH | mitochondrion | - | 37 and 3030 and 3032 | -
"Fatty Acid Beta Oxidation (C12:1->C10:1), Mitochondrial" | Coenzyme A + 5-Dodecenoyl Coenzyme A + FAD + Water + NAD => Acetyl-CoA + 3-Decenoyl Coenzyme A + FADH + Hydrogen Ion + NADH | mitochondrion | - | 34 and 1892 and 3033 and 10449 | -
Adipocytes_fasting_FAOXC16180m | 4 Coenzyme A + 3 FAD + 4 Water + Palmitoleyl CoA + 4 NAD => 4 Acetyl-CoA + 3 FADH + 4 Hydrogen Ion + 4 NADH + Octanoyl-CoA | mitochondrion | - | 35 or 34 | -
"Fatty Acid Beta Oxidation (C18:3->C16:3), Mitochondrial" | Coenzyme A + FAD + Water + Alpha-Linolenoyl-CoA + NAD => Acetyl-CoA + FADH + Hydrogen Ion + "7,10,13-Hexadecatrienoyl Coenzyme A" + NADH | mitochondrion | - | 37 and 3030 and 3032 | -
"Fatty Acid Beta Oxidation (C16:3->C14:3), Mitochondrial" | Coenzyme A + FAD + Water + "7,10,13-Hexadecatrienoyl Coenzyme A" + NAD => "5,8,11-Tetradecatrienoyl Coenzyme A" + Acetyl-CoA + FADH + Hydrogen Ion + NADH | mitochondrion | - | 37 and 3030 and 3032 | -
Adipocytes_fasting_FAOXC183803m | 5 Coenzyme A + 2 FAD + 5 Water + Alpha-Linolenoyl-CoA + 5 NAD => 5 Acetyl-CoA + 2 FADH + 5 Hydrogen Ion + 5 NADH + Octanoyl-CoA | mitochondrion | - | 34 or 35 | -
"Fatty Acid Beta Oxidation (C14->C12), Mitochondrial" | Coenzyme A + FAD + Water + NAD + Tetradecanoyl-CoA => Acetyl-CoA + Lauroyl-CoA + FADH + Hydrogen Ion + NADH | mitochondrion | - | 37 and 3030 and 3032 | -
"Fatty Acid Beta Oxidation (C12->C10), Mitochondrial" | Coenzyme A + Lauroyl-CoA + FAD + Water + NAD => Acetyl-CoA + Decanoyl-CoA (n-C10:0CoA) + FADH + Hydrogen Ion + NADH | mitochondrion | - | 34 and 1892 and 3033 and 10449 | -
"Fatty Acid Beta Oxidation (C10->C8), Mitochondrial" | Coenzyme A + Decanoyl-CoA (n-C10:0CoA) + FAD + Water + NAD => Acetyl-CoA + FADH + Hydrogen Ion + NADH + Octanoyl-CoA | mitochondrion | - | 34 and 1892 and 3033 and 10449 | -
Adipocytes_fasting_FAOXC10C10OHm | Decanoyl-CoA (n-C10:0CoA) + FAD + Water => (S)-Hydroxydecanoyl-CoA + FADH | mitochondrion | - | 34 and 1892 | -
Adipocytes_fasting_FAOXC140 | 6 Coenzyme A + 6 FAD + 6 Water + 6 NAD + Tetradecanoyl-CoA => 7 Acetyl-CoA + 6 FADH + 6 Hydrogen Ion + 6 NADH | mitochondrion | - | 35 or 34 | -
"Fatty Acid Beta Oxidation (C18:2->C16:2), Mitochondrial" | Coenzyme A + FAD + Water + Linoleoyl-CoA + NAD => Acetyl-CoA + FADH + Hydrogen Ion + "7,10-Hexadecadienoyl Coenzyme A" + NADH | mitochondrion | - | 37 and 3030 and 3032 | -
"Fatty Acid Beta Oxidation (C16:2->C14:2), Mitochondrial" | Coenzyme A + FAD + Water + "7,10-Hexadecadienoyl Coenzyme A" + NAD => Acetyl-CoA + FADH + Hydrogen Ion + NADH + "5,8-Tetradecadienoyl Coenzyme A" | mitochondrion | - | 37 and 3030 and 3032 | -
Adipocytes_fasting_FAOXC182806m | 5 Coenzyme A + 3 FAD + 5 Water + Linoleoyl-CoA + 5 NAD => 5 Acetyl-CoA + 3 FADH + 5 Hydrogen Ion + 5 NADH + Octanoyl-CoA | mitochondrion | - | 34 or 35 | -
Beta Oxidation Fatty Acid | 5 Coenzyme A + 4 FAD + 5 Water + 5 NAD + trans-Octadec-2-enoyl-CoA => 5 Acetyl-CoA + 4 FADH + 5 Hydrogen Ion + 5 NADH + Octanoyl-CoA | mitochondrion | - | 35 or 34 | -
Beta Oxidation of Long Chain Fatty Acid | Coenzyme A + FAD + Water + NAD + Stearoyl-CoA => Acetyl-CoA + FADH + Hydrogen Ion + NADH + Palmityl-CoA | mitochondrion | - | 34 or 34 or 35 or 35 | -
"Fatty Acid Beta Oxidation (C16->C14), Mitochondrial" | Coenzyme A + FAD + Water + NAD + Palmityl-CoA => Acetyl-CoA + FADH + Hydrogen Ion + NADH + Tetradecanoyl-CoA | mitochondrion | - | 37 and 3030 and 3032 | -
Adipocytes_fasting_FAOXC160 | 7 Coenzyme A + 7 FAD + 7 Water + 7 NAD + Palmityl-CoA => 8 Acetyl-CoA + 7 FADH + 7 Hydrogen Ion + 7 NADH | mitochondrion | - | 34 or 35 | -
Adipocytes_fasting_FAOXC16080m | 4 Coenzyme A + 4 FAD + 4 Water + 4 NAD + Palmityl-CoA => 4 Acetyl-CoA + 4 FADH + 4 Hydrogen Ion + 4 NADH + Octanoyl-CoA | mitochondrion | - | 35 or 34 | -
Adipocytes_fasting_FAOXC183C163Gm | Coenzyme A + FAD + Water + Gamma-linolenoyl-CoA + NAD => Adipocytes_4hexdtricoa + Acetyl-CoA + FADH + Hydrogen Ion + NADH | mitochondrion | - | 37 and 3030 and 3032 | -
Adipocytes_fasting_FAOXC163C164Gm | Adipocytes_4hexdtricoa + FAD => FADH + Adipocytes_hexdectecoa | mitochondrion | - | 37 | -
"Fatty Acid Beta Oxidation (C8:1->C6:1), Mitochondrial" | Coenzyme A + FAD + Water + NAD + 5-Octenoyl Coenzyme A => Acetyl-CoA + FADH + Hydrogen Ion + 3-Hexenoyl Coenzyme A + NADH | mitochondrion | - | 34 and 1892 and 3033 and 10449 | -
"Isomerization (C6:1), Mitochondrial" | 3-Hexenoyl Coenzyme A => trans-2-Hexenoyl-CoA | mitochondrion | - | 1632 | -
"Fatty Acid Beta Oxidation (C6:1->C4:0), Mitochondrial" | Coenzyme A + Water + trans-2-Hexenoyl-CoA + NAD => Acetyl-CoA + Butyryl-CoA + Hydrogen Ion + NADH | mitochondrion | - | 1892 and 3033 and 10449 | -
"Tyrosine Transaminase, Mitochondrial" | Oxoglutaric acid + L-Tyrosine <=> 4-Hydroxyphenylpyruvic acid + L-Glutamic acid | mitochondrion | - | 6898 or 2806 | -
"Valine Transaminase, Mitochondiral" | Oxoglutaric acid + L-Valine <=> alpha-Ketoisovaleric acid + L-Glutamic acid | mitochondrion | - | 587 | -
2-Oxoisovalerate Dehydrogenase (Acylating | alpha-Ketoisovaleric acid + Coenzyme A + NAD => Carbon dioxide + Isobutyryl-CoA + NADH | mitochondrion | - | (1629 and (594 and 593) and 1738) or (1629 and 1738 and (594 and 593)) | -
"Acyl Coenzyme A Dehydrogenase (Isobutyryl Coenzyme A), Mitochondrial" | FAD + Isobutyryl-CoA => Methacrylyl-CoA + FADH | mitochondrion | - | 34 or 27034 | -
"3-Hydroxyacyl Coenzyme A Dehydratase (3-Hydroxyisobutyryl Coenzyme A), Mitochondrial" | Methacrylyl-CoA + Water <=> (S)-3-Hydroxyisobutyryl Coenzyme A | mitochondrion | - | 1892 or (3030 and 3032) | -
"3-Hydroxyisobutyryl Coenzyme A Hydrolase, Mitochondrial" | (S)-3-Hydroxyisobutyryl Coenzyme A + Water => (S)-3-Hydroxyisobutyric acid + Coenzyme A + Hydrogen Ion | mitochondrion | - | - | -
"L-Proline, 2-Oxoglutarate:Oxygen Oxidoreductase (4-Hydroxylating)" | Oxoglutaric acid + Oxygen + L-Proline => 4-Hydroxyproline + Carbon dioxide + Succinic acid | mitochondrion | - | 8974 or 5033 or 283208 | -
Succinate- Coenzyme A Ligase (GDP-Forming) | Coenzyme A + Guanosine triphosphate + Succinic acid <=> Guanosine diphosphate + Phosphate + Succinyl-CoA | mitochondrion | - | 8802 and 8801 | -
"Nucleoside-Diphosphate Kinase (ATP:GDP), Mitochondrial" | Adenosine triphosphate + Guanosine diphosphate <=> ADP + Guanosine triphosphate | mitochondrion | - | 4833 or 10201 | -
Phosphoenolpyruvate Carboxykinase (GTP) | Guanosine triphosphate + Oxalacetic acid => Carbon dioxide + Guanosine diphosphate + Phosphoenolpyruvic acid | mitochondrion | - | 5106 or 5105 | -
Adentylate Kinase (GTP) | Adenosine monophosphate + Guanosine triphosphate <=> ADP + Guanosine diphosphate | mitochondrion | - | 50808 | -
Succinate- Coenzyme A Ligase (ADP-Forming) | Adenosine triphosphate + Coenzyme A + Succinic acid <=> ADP + Phosphate + Succinyl-CoA | mitochondrion | - | 8802 and 8803 | -
Succinyl Coenzyme A:Glycine C-Succinyl-Transferase (Decarboxylating) | Glycine + Succinyl-CoA <=> 2-Amino-3-Oxoadipate + Coenzyme A | mitochondrion | - | 211 or 212 | -
Succinate:Ubiquinone Oxidoreductase | Ubiquinone-1 + Succinic acid => Fumaric acid + QH2 | mitochondrion | - | 6389 and 6390 and 6391 and 6392 | -
Isocitrate:NADP+ Oxidoreductase (Decarboxylating) | Isocitric acid + NADP => Oxalosuccinic acid + Hydrogen Ion + NADPH | mitochondrion | - | 3417 or 3418 | -
Isocitrate Hydro-Lyase | Isocitric acid => cis-Aconitic acid + Water | mitochondrion | - | 50 or 48 | -
Citrate Hydro-Lyase | Citric acid <=> cis-Aconitic acid + Water | mitochondrion | - | 50 or 48 | -
Methylmalonyl Coenzyme A Epimerase/Racemase | R-Methylmalonyl-CoA <=> Methylmalonyl-CoA | mitochondrion | - | 84693 | -
Formation of 2-Methyl-3-Hydroxy-Butyrate | 2-Methyl-3-hydroxybutyryl-CoA + Water => 2-Methyl-3-Hydroxy-Butyrate + Coenzyme A + Hydrogen Ion | mitochondrion | - | - | -
"Transport of Phosphatidyl Glycerol Phosphate, Mitochondrial" | Water + Phosphatidyl Glycerol Phosphate => Phosphatidylglycerol + Phosphate | mitochondrion | - | - | -
Beta Oxidation of Long Chain Fatty Acid | Arachidonyl-CoA + 9 Coenzyme A + 5 FAD + 9 Water + 9 NAD => 10 Acetyl-CoA + 5 FADH + 9 Hydrogen Ion + 9 NADH | mitochondrion | - | 35 or 35 or 34 or 34 | -
Acyl Coenzyme A Oxidase | Arachidonyl-CoA + Oxygen => "2-Trans-Cis,Cis,Cis,Cis-4,8,11,14-Eicosapentaenoyl Coenzyme A" + Hydrogen peroxide | mitochondrion | - | 51 | -
"Alcohol Dehydrogenase, Forward Rxn (Ethanol -> Acetaldehyde)" | Ethanol + NAD => Acetaldehyde + Hydrogen Ion + NADH | cytosol | - | (125 and 126) or 137872 or (125 and 124) or 127 or 130 or 284273 or 126 or 124 or 128 or 125 or 126 or 284273 or 131 or (126 and 124) | -
"Alcohol Dehydrogenase (Ethanol, NADP), Forward Reaction" | Ethanol + NADP => Acetaldehyde + Hydrogen Ion + NADPH | cytosol | - | 10327 or 10327 | -
Alanyl Aminopeptidase (Cys-Gly) (E) | Cysteinylglycine + Water => L-Cysteine + Glycine | extracellular space | - | 290 | -
Argininosuccinate Synthase | L-Aspartic acid + Adenosine triphosphate + Citrulline => Adenosine monophosphate + Argininosuccinic acid + Hydrogen Ion + Pyrophosphate | cytosol | - | 445 or 445 | -
Arylsulfatase A | Water + Sulfatide Galactocerebroside => Galactosylceramide (d18:1/16:0) + Hydrogen Ion + Sulfate | compartment l | - | 410 | -
Galactosylceramidase | Galactosylceramide (d18:1/16:0) + Water => N-Acylsphingosine + D-Glucose | compartment l | - | 2581 | -
N-Acylsphingosine Amidohydrolase | N-Acylsphingosine + Water => 0.166 Adipocytes_hdca + 0.166 Adipocytes_hdcea + 0.166 Adipocytes_ocdca + 0.333 Adipocytes_ocdcea + Sphingosine + 0.166 Adipocytes_ttdca | compartment l | - | 427 or 427 | -
ATP Diphosphohydrolase | Adenosine triphosphate + 2 Water => Adenosine monophosphate + 2 Hydrogen Ion + 2 Phosphate | extracellular space | - | 954 or 954 or 953 or 956 or 955 or 957 | -
"UDP-GlcNac:Betagal Beta-1, 3-N-Acetylglucosaminyltransferase 5" | Galactosyl Glucosyl Ceramide + Uridine diphosphate-N-acetylglucosamine => Lactotriaosylceramide + Hydrogen Ion + Uridine 5'-diphosphate | Golgi apparatus | - | 84002 | -
Beta Galactosyltransferase | Lactotriaosylceramide + Uridine diphosphategalactose => D-Glucosylceramide + Hydrogen Ion + Uridine 5'-diphosphate | Golgi apparatus | - | - | -
"St3 Beta-Galactoside Alpha-2, 3-Sialyltransferase 3" | Cytidine monophosphate N-acetylneuraminic acid + D-Glucosylceramide => (Gal)3 (Glc)1 (GlcNac)1 (Cer)1 + Cytidine monophosphate + Hydrogen Ion | Golgi apparatus | - | 6487 or 6487 or 6487 or 6487 or 6487 or 6487 or 6487 or 6487 or 6487 or 6487 or 6487 | -
"Fucosyltransferase 3 (Galactoside 3 (4)-L-Fucosyltransferase, Lewis Blood Group Included) 1" | (Gal)3 (Glc)1 (GlcNac)1 (Cer)1 + GDP-L-fucose => "Iv3-A-Neu5Ac,Iii4-A-Fuc-Lc4Cer" + Guanosine diphosphate + Hydrogen Ion | Golgi apparatus | - | 2525 | -
"Nucleoside-Diphosphatase (UDP), Golgi Apparatus" | Water + Uridine 5'-diphosphate => Hydrogen Ion + Phosphate + Uridine 5'-monophosphate | Golgi apparatus | - | 9583 | -
Catalase | 2 Hydrogen peroxide => 2 Water + Oxygen | mitochondrion | - | 847 | -
"Catalase A, Peroxisomal" | 2 Hydrogen peroxide => 2 Water + Oxygen | compartment x | - | 847 | -
Cardiolipin Synthase (Homo Sapiens) | Cytidine-5'-Diphosphate-Diacylglycerol + Phosphatidylglycerol => Cardiolipin + Cytidine monophosphate + Hydrogen Ion | cytosol | - | 54675 | -
"Cytidine Kinase (ATP), Mitochondrial" | Adenosine triphosphate + Cytidine => ADP + Cytidine monophosphate + Hydrogen Ion | mitochondrion | - | - | -
Dehydroascorbate Reductase | Dehydroascorbic acid + NADPH => Ascorbic acid + NADP | cytosol | - | 2745 or 51022 or 51022 | -
"Dihydropyrimidinase (5, 6-Dihydrouracil)" | Dihydrouracil + Water => Ureidopropionic acid + Hydrogen Ion | cytosol | - | 1807 or 1809 or 1808 | -
Fatty-Acid- Coenzyme A Ligase | Adenosine triphosphate + Coenzyme A + Linoleic acid => Adenosine monophosphate + Linoleoyl-CoA + Pyrophosphate | cytosol | - | 2180 or 2182 or 81616 or 2181 | -
FAD Diphosphatase | FAD + Water => Adenosine monophosphate + Flavin Mononucleotide + 2 Hydrogen Ion | cytosol | - | 5167 or 5169 | -
Acid Phosphatase (FMN) | Flavin Mononucleotide + Water => Phosphate + Riboflavin | cytosol | - | 52 or 52 or 52 or 55 or 51205 or 54 | -
Riboflavin Kinase | Adenosine triphosphate + Riboflavin => ADP + Flavin Mononucleotide + Hydrogen Ion | cytosol | - | 55312 | -
Beta Oxidation Fatty Acid | 5 Coenzyme A + 4 FAD + 5 Water + 5 NAD + Oleoyl-CoA => 5 Acetyl-CoA + 4 FADH + 5 Hydrogen Ion + 5 NADH + Octanoyl-CoA | mitochondrion | - | 34 or 35 | -
Fe3+ Reduction (Ascorbate) | Ascorbic acid + 2 Fe3+ => Dehydroascorbic acid + 2 Fe2+ + Hydrogen Ion | extracellular space | - | 79901 | -
"Transport of Formate, Mitochondrial" | Formic acid (Adipocytes_for[m]) <=> Formic acid (Adipocytes_for[c]) | [ | - | - | -
"Transport of Formate, Endoplasmatic Reticulum" | Formic acid (Adipocytes_for[c]) <=> Formic acid (Adipocytes_for[r]) | [ | - | - | -
"Glucose-6-Phosphate Dehydrogenase, Endoplasmic Reticulum" | Glucose 6-phosphate + NAD <=> 6-Phosphonoglucono-D-lactone + Hydrogen Ion + NADH | endoplasmic reticulum | - | 9563 | -
"Glucose 6-Phosphate Dehydrogenase, Endoplasmic Reticulum" | Glucose 6-phosphate + NADP <=> 6-Phosphonoglucono-D-lactone + Hydrogen Ion + NADPH | endoplasmic reticulum | - | 9563 or 2539 | -
"6-Phosphogluconolactonase, Endoplasmic Reticulum" | 6-Phosphonoglucono-D-lactone + Water => 6-Phosphogluconic acid + Hydrogen Ion | endoplasmic reticulum | - | 9563 | -
C-3 Sterol Keto Reductase (Zymosterol) | Hydrogen Ion + NADPH + Zymosterol Intermediate 2 => NADP + Zymosterol intermediate 2 | endoplasmic reticulum | - | 3295 | -
"3-Beta-Hydroxysteroid-Delta (8), Delta (7)-Isomerase" | Zymosterol intermediate 2 => "5a-Cholesta-7,24-dien-3b-ol" | endoplasmic reticulum | - | 10682 | -
Lathosterol Oxidase | "5a-Cholesta-7,24-dien-3b-ol" + Hydrogen Ion + NADPH + Oxygen => 7-Dehydrodesmosterol + 2 Water + NADP | endoplasmic reticulum | - | 6309 | -
7-Dehydrocholesterol Reductase | 7-Dehydrodesmosterol + Hydrogen Ion + NADPH => Desmosterol + NADP | endoplasmic reticulum | - | 1717 | -
Desmosterol Reductase | Desmosterol + Hydrogen Ion + NADPH => Cholesterol + NADP | endoplasmic reticulum | - | 1718 | -
Lanosterol D24-Reductase | Lathosterol + NADP <=> "5a-Cholesta-7,24-dien-3b-ol" + Hydrogen Ion + NADPH | endoplasmic reticulum | - | 1718 | -
"C-4 Sterol Methyl Oxidase (4, 4-Dimethylzymosterol)" | "4,4-Dimethyl-5a-cholesta-8,24-dien-3-b-ol" + 3 Hydrogen Ion + 3 NADPH + 3 Oxygen => "4a-Carboxy-4b-methyl-5a-cholesta-8,24-dien-3b-ol" + 4 Water + 3 NADP | endoplasmic reticulum | - | 6307 | -
C-3 Sterol Dehydrogenase (4-Methylzymosterol) | "4a-Carboxy-4b-methyl-5a-cholesta-8,24-dien-3b-ol" + NADP => 3-Keto-4-methylzymosterol + Carbon dioxide + Hydrogen Ion + NADPH | endoplasmic reticulum | - | 50814 | -
C-4 Methyl Sterol Oxidase | 3-Keto-4-methylzymosterol + NADP + Oxygen => Carbon dioxide + Hydrogen Ion + NADPH + Zymosterol Intermediate 2 | endoplasmic reticulum | - | 50814 | -
7-Dehydrocholesterol Reductase | 7-Dehydrocholesterol + Hydrogen Ion + NADPH => Cholesterol + NADP | endoplasmic reticulum | - | 1717 | -
11-Beta-Hydroxysteroid Dehydrogenase Type 1 | Cortisone + Hydrogen Ion + NADPH <=> Cortisol + NADP | endoplasmic reticulum | - | 3290 or 3290 | -
11-Beta-Hydroxysteroid Dehydrogenase Type 2 | Cortisone + Hydrogen Ion + NADH <=> Cortisol + NAD | endoplasmic reticulum | - | 3291 | -
17-Beta-Hydroxysteroid Dehydrogenase | Androstenedione + Hydrogen Ion + NADH => NAD + Testosterone | endoplasmic reticulum | - | 3294 | -
Cytochrome P450 P450 3A7 | Hydrogen Ion + NADPH + Oxygen + Testosterone => 6beta-Hydroxytestosterone + Water + NADP | endoplasmic reticulum | - | 1551 | -
3 Alpha-Hydroxysteroid Dehydrogenase (Type 3) | Androstanedione + Hydrogen Ion + NADPH <=> Androsterone + NADP | endoplasmic reticulum | - | 1109 | -
Lathosterol Oxidase | Hydrogen Ion + Lathosterol + NADPH + Oxygen => 7-Dehydrocholesterol + 2 Water + NADP | endoplasmic reticulum | - | 6309 or 1581 | -
Cytochrome P450 17A1 | Hydrogen Ion + NADPH + Oxygen + Progesterone => 17-Hydroxyprogesterone + Water + NADP | endoplasmic reticulum | - | 1586 | -
Cytochrome P450 17A1 | 17-Hydroxyprogesterone + Hydrogen Ion + NADPH + 0.5 Oxygen => Acetaldehyde + Androstenedione + Water + NADP | endoplasmic reticulum | - | 1586 | -
Steroid 21-Hydroxylase | 17-Hydroxyprogesterone + Hydrogen Ion + NADPH + Oxygen => Cortexolone + Water + NADP | endoplasmic reticulum | - | 1589 | -
Cytochrome P450 1B1 | Estradiol + Hydrogen Ion + NADPH + Oxygen => Water + 4-Hydroxyestradiol + NADP | endoplasmic reticulum | - | 1545 or 1576 | -
Steroid 21-Hydroxylase | Hydrogen Ion + NADPH + Oxygen + Progesterone => Deoxycorticosterone + Water + NADP | endoplasmic reticulum | - | 1589 | -
Oxysterol 7Alpha-Hydroxylase | Hydrogen Ion + NADPH + Oxygen + 27-Hydroxycholesterol => Water + NADP + "7-a,27-Dihydroxycholesterol" | endoplasmic reticulum | - | 9420 | -
"Squalene Epoxidase, Endoplasmic Reticular (NADP)" | Hydrogen Ion + NADPH + Oxygen + Squalene => "(S)-2,3-Epoxysqualene" + Water + NADP | endoplasmic reticulum | - | 6713 | -
Lanosterol Synthase | "(S)-2,3-Epoxysqualene" => Lanosterin | endoplasmic reticulum | - | 4047 | -
Squalene Synthase | 2 Farnesyl pyrophosphate + Hydrogen Ion + NADPH => NADP + 2 Pyrophosphate + Squalene | endoplasmic reticulum | - | 2222 | -
Methylsterol Monooxygenase | "4,4-Dimethyl-5a-cholesta-8,24-dien-3-b-ol" + Hydrogen Ion + NADPH + 2 Oxygen => "4a-Carboxy-4b-methyl-5a-cholesta-8,24-dien-3b-ol" + 2 Water + NADP | endoplasmic reticulum | - | - | -
C-3 Sterol Dehydrogenase (4-Methylzymosterol) | "4a-Carboxy-4b-methyl-5a-cholesta-8,24-dien-3b-ol" + NAD => 3-Keto-4-methylzymosterol + Carbon dioxide + Hydrogen Ion + NADH | endoplasmic reticulum | - | 50814 | -
C-4 Methyl Sterol Oxidase | 3-Keto-4-methylzymosterol + NAD + Oxygen => Carbon dioxide + Hydrogen Ion + NADH + Zymosterol Intermediate 2 | endoplasmic reticulum | - | 6307 or 50814 | -
Delta24-Sterol Reductase | Hydrogen Ion + NADPH + Zymosterol intermediate 2 => NADP + 5a-Cholest-8-en-3b-ol | endoplasmic reticulum | - | 1718 | -
"3-Beta-Hydroxysteroid-Delta (8), Delta (7)-Isomerase" | 5a-Cholest-8-en-3b-ol => Lathosterol | endoplasmic reticulum | - | 10682 | -
Galactosylceramide Sulfotransferase | Galactosylceramide (d18:1/16:0) + Phosphoadenosine phosphosulfate => Hydrogen Ion + "Adenosine 3',5'-diphosphate" + Sulfatide Galactocerebroside | Golgi apparatus | - | 9514 | -
"Beta-Galactosidase, Lysosomal" | F1Alpha + Water => Core 6 + D-Galactose | compartment l | - | (5476 and 2720 and 2588 and 4758) or (5476 and 2720) | -
"N-Acetylglucosaminidase, Lysosomal" | Core 6 + Water => Tn Antigen + N-Acetyl-D-glucosamine | compartment l | - | - | -
"Glutaminase, Mitochondrial" | L-Glutamine + Water => L-Glutamic acid + Ammonia | mitochondrion | - | 2744 or 27165 or 27165 | -
"Glutathione Peroxidase, Extracellular" | 2 Glutathione + Hydrogen peroxide => Oxidized glutathione + 2 Water | extracellular space | - | 2878 or 257202 or 2882 or 2877 or 2876 | -
Carboxylic Acid Dissociation | Carbon dioxide + Water => Hydrogen Ion + Hydrogen carbonate | mitochondrion | - | 763 or 11238 | -
3 Beta-Hydroxysteroid Dehydrogenase/Delta 5->4-Isomerase Type I | NAD + Pregnenolone => Hydrogen Ion + NADH + Progesterone | endoplasmic reticulum | - | 3284 | -
Lipase | Water + Triglyceride => Diglyceride + Hydrogen Ion + 0.166 Palmitic acid + 0.166 Palmitoleic acid + 0.166 Stearic acid + 0.333 Oleic acid + 0.166 Myristic acid | cytosol | - | 4023 or 3990 or 1056 or 80339 | -
Phospholipase | Water + Phosphatidylglycerol => 1 Acyl Phosphoglycerol + Hydrogen Ion + 0.166 Palmitic acid + 0.166 Palmitoleic acid + 0.166 Stearic acid + 0.333 Oleic acid + 0.166 Myristic acid | extracellular space | - | 50487 | -
Uptake of Rtotal2 | Adenosine triphosphate [cytosol] + Coenzyme A [cytosol] + 0.166 Palmitic acid [extracellular space] + 0.166 Palmitoleic acid [extracellular space] + 0.166 Stearic acid [extracellular space] + 0.333 Oleic acid [extracellular space] + 0.166 Myristic acid [extracellular space] => Adenosine monophosphate [cytosol] + 0.166 Palmitoleyl CoA [cytosol] + 0.333 Oleoyl-CoA [cytosol] + 0.166 Palmityl-CoA [cytosol] + Pyrophosphate [cytosol] + 0.166 Stearoyl-CoA [cytosol] + 0.166 Tetradecanoyl-CoA [cytosol] | several | - | 10999 | -